Purine metabolism in an organism or community that the file does not name
Subsystem of aferrooxidans (SophiaSantos/DesignOptimizationMicrobialCommunities), a genome-scale metabolic model of an organism or community that the file does not name. It holds 37 reactions.
The model file names no subsystems; reactions are grouped by the subsystem or pathway that their identifiers have in BiGG, VMH, KEGG or MetaCyc, so a group may be only a fragment of its pathway.

1. ATP + Sulfate <=> Diphosphate + Adenylyl sulfate (R00529__cytop)
   ATP + Sulfate <-> Diphosphate + Adenylyl sulfate  (cytoplasmic)

2. ATP + Adenylyl sulfate => ADP + 3'-Phosphoadenylyl sulfate (R00509__cytop)
   ATP + Adenylyl sulfate -> ADP + 3'-Phosphoadenylyl sulfate  (cytoplasmic)

3. ATP + 5-Phosphoribosylamine + Glycine => ADP + Orthophosphate + 5'-Phosphoribosylglycinamide (R04144__cytop)
   5-Phosphoribosylamine + Glycine + ATP -> ADP + 5'-Phosphoribosylglycinamide + Orthophosphate  (cytoplasmic)

4. 10-Formyltetrahydrofolate + 5'-Phosphoribosylglycinamide <=> Tetrahydrofolate + 5'-Phosphoribosyl-N-formylglycinamide (R04325__cytop)
   5'-Phosphoribosylglycinamide + 10-Formyltetrahydrofolate <-> Tetrahydrofolate + 5'-Phosphoribosyl-N-formylglycinamide  (cytoplasmic)

5. ATP + 5'-Phosphoribosyl-N-formylglycinamide + L-Glutamine + H2O => ADP + Orthophosphate + 2-(Formamido)-N1-(5'-phosphoribosyl)acetamidine + L-Glutamate (R04463__cytop)
   L-Glutamine + 5'-Phosphoribosyl-N-formylglycinamide + ATP + H2O -> ADP + Orthophosphate + L-Glutamate + 2-(Formamido)-N1-(5'-phosphoribosyl)acetamidine  (cytoplasmic)

6. ATP + 2-(Formamido)-N1-(5'-phosphoribosyl)acetamidine => ADP + Orthophosphate + Aminoimidazole ribotide (R04208__cytop)
   ATP + 2-(Formamido)-N1-(5'-phosphoribosyl)acetamidine -> ADP + Orthophosphate + Aminoimidazole ribotide  (cytoplasmic)

7. ATP + Aminoimidazole ribotide + HCO3- => ADP + Orthophosphate + 5-Carboxyamino-1-(5-phospho-D-ribosyl)imidazole (R07404__cytop)
   ATP + Aminoimidazole ribotide + HCO3- + H+ -> ADP + Orthophosphate + 5-Carboxyamino-1-(5-phospho-D-ribosyl)imidazole  (cytoplasmic)

8. 5-Carboxyamino-1-(5-phospho-D-ribosyl)imidazole => 1-(5-Phospho-D-ribosyl)-5-amino-4-imidazolecarboxylate (R07405__cytop)
   5-Carboxyamino-1-(5-phospho-D-ribosyl)imidazole -> 1-(5-Phospho-D-ribosyl)-5-amino-4-imidazolecarboxylate  (cytoplasmic)

9. ATP + 1-(5-Phospho-D-ribosyl)-5-amino-4-imidazolecarboxylate + L-Aspartate => ADP + Orthophosphate + 1-(5'-Phosphoribosyl)-5-amino-4-(N-succinocarboxamide)-imidazole (R04591__cytop)
   L-Aspartate + ATP + 1-(5-Phospho-D-ribosyl)-5-amino-4-imidazolecarboxylate -> ADP + 1-(5'-Phosphoribosyl)-5-amino-4-(N-succinocarboxamide)-imidazole + Orthophosphate  (cytoplasmic)

10. 1-(5'-Phosphoribosyl)-5-amino-4-(N-succinocarboxamide)-imidazole <=> Fumarate + 1-(5'-Phosphoribosyl)-5-amino-4-imidazolecarboxamide (R04559__cytop)
   1-(5'-Phosphoribosyl)-5-amino-4-(N-succinocarboxamide)-imidazole <-> Fumarate + 1-(5'-Phosphoribosyl)-5-amino-4-imidazolecarboxamide  (cytoplasmic)

11. 10-Formyltetrahydrofolate + 1-(5'-Phosphoribosyl)-5-amino-4-imidazolecarboxamide <=> Tetrahydrofolate + 1-(5'-Phosphoribosyl)-5-formamido-4-imidazolecarboxamide (R04560__cytop)
   10-Formyltetrahydrofolate + 1-(5'-Phosphoribosyl)-5-amino-4-imidazolecarboxamide <-> Tetrahydrofolate + 1-(5'-Phosphoribosyl)-5-formamido-4-imidazolecarboxamide  (cytoplasmic)

12. IMP + H2O <=> 1-(5'-Phosphoribosyl)-5-formamido-4-imidazolecarboxamide (R01127__cytop)
   IMP + H2O <-> 1-(5'-Phosphoribosyl)-5-formamido-4-imidazolecarboxamide  (cytoplasmic)

13. N6-(1,2-Dicarboxyethyl)-AMP <=> Fumarate + AMP (R01083__cytop)
   N6-(1,2-Dicarboxyethyl)-AMP <-> Fumarate + AMP  (cytoplasmic)

14. 5-Phosphoribosylamine + Diphosphate + L-Glutamate <=> L-Glutamine + 5-Phospho-alpha-D-ribose 1-diphosphate + H2O (R01072__cytop)
   5-Phosphoribosylamine + Diphosphate + L-Glutamate <-> L-Glutamine + 5-Phospho-alpha-D-ribose 1-diphosphate + H2O  (cytoplasmic)

15. ATP + Xanthosine 5'-phosphate + L-Glutamine + H2O => AMP + Diphosphate + GMP + L-Glutamate (R01231__cytop)
   L-Glutamine + ATP + H2O + Xanthosine 5'-phosphate -> Diphosphate + AMP + L-Glutamate + GMP  (cytoplasmic)

16. ATP + GMP <=> ADP + GDP (R00332__cytop)
   ATP + GMP <-> ADP + GDP  (cytoplasmic)

17. Hypoxanthine + 5-Phospho-alpha-D-ribose 1-diphosphate => IMP + Diphosphate (R01132__cytop)
   Hypoxanthine + 5-Phospho-alpha-D-ribose 1-diphosphate -> Diphosphate + IMP  (cytoplasmic)

18. GTP + IMP + L-Aspartate => GDP + Orthophosphate + N6-(1,2-Dicarboxyethyl)-AMP (R01135__cytop)
   L-Aspartate + GTP + IMP -> Orthophosphate + GDP + N6-(1,2-Dicarboxyethyl)-AMP  (cytoplasmic)

19. IMP + NAD+ + H2O <=> Xanthosine 5'-phosphate + NADH + H+ (R01130__cytop)
   IMP + NAD+ + H2O <-> NADH + Xanthosine 5'-phosphate + H+  (cytoplasmic)

20. ATP + Xanthosine 5'-phosphate + Ammonia => AMP + Diphosphate + GMP (R01230__cytop)
   Ammonia + ATP + Xanthosine 5'-phosphate -> Diphosphate + AMP + GMP  (cytoplasmic)

21. GDP + Thioredoxin => dGDP + Thioredoxin disulfide + H2O (R02019__cytop)
   GDP + Thioredoxin -> dGDP + Thioredoxin disulfide + H2O  (cytoplasmic)

22. dGDP + Phosphoenolpyruvate => dGTP + Pyruvate (R01858__cytop)
   Phosphoenolpyruvate + dGDP -> dGTP + Pyruvate  (cytoplasmic)

23. ATP + dGDP => ADP + dGTP (R01857__cytop)
   dGDP + ATP -> dGTP + ADP  (cytoplasmic)

24. AMP + Diphosphate => Adenine + 5-Phospho-alpha-D-ribose 1-diphosphate (R00190__cytop)
   Diphosphate + AMP -> Adenine + 5-Phospho-alpha-D-ribose 1-diphosphate  (cytoplasmic)

25. Adenine + H2O => Hypoxanthine + Ammonia (R01244__cytop)
   Adenine + H2O -> Hypoxanthine + Ammonia  (cytoplasmic)

26. Thioredoxin + ADP => dADP + Thioredoxin disulfide + H2O (R02017__cytop)
   ADP + Thioredoxin -> dADP + Thioredoxin disulfide + H2O  (cytoplasmic)

27. dADP + Phosphoenolpyruvate => dATP + Pyruvate (R01138__cytop)
   dADP + Phosphoenolpyruvate -> dATP + Pyruvate  (cytoplasmic)

28. ATP + dADP => ADP + dATP (R01137__cytop)
   dADP + ATP -> ADP + dATP  (cytoplasmic)

29. ATP + GDP => ADP + GTP (R00330__cytop)
   ATP + GDP -> ADP + GTP  (cytoplasmic)

30. ATP + AMP <=> 2 ADP (R00127__cytop)
   AMP + ATP <-> 2 ADP  (cytoplasmic)

31. ATP + IDP <=> ADP + ITP (R00722__cytop)
   ATP + IDP <-> ITP + ADP  (cytoplasmic)

32. ITP + H2O => IMP + Diphosphate (R00720__cytop)
   ITP + H2O -> Diphosphate + IMP  (cytoplasmic)

33. GDP + Phosphoenolpyruvate => GTP + Pyruvate (R00430__cytop)
   Phosphoenolpyruvate + GDP -> GTP + Pyruvate  (cytoplasmic)

34. ATP + Adenosine => ADP + AMP (R00185__cytop)
   Adenosine + ATP -> ADP + AMP  (cytoplasmic)

35. ATP + GTP => AMP + Guanosine 3'-diphosphate 5'-triphosphate (R00429__cytop)
   GTP + ATP -> Guanosine 3'-diphosphate 5'-triphosphate + AMP  (cytoplasmic)

36. Guanosine 3'-diphosphate 5'-triphosphate + H2O => Guanosine 3',5'-bis(diphosphate) + Orthophosphate (R03409__cytop)
   Guanosine 3'-diphosphate 5'-triphosphate + H2O -> Guanosine 3',5'-bis(diphosphate) + Orthophosphate  (cytoplasmic)

37. Guanosine 3',5'-bis(diphosphate) + H2O <=> GDP + Diphosphate (R00336__cytop)
   Guanosine 3',5'-bis(diphosphate) + H2O <-> Diphosphate + GDP  (cytoplasmic)